Pathway: Porphyrin metabolism - Amycolatopsis sp. BJA-103
KEGG pathway amyb00860
Organism: Amycolatopsis sp. BJA-103 (Prokaryotes > Bacteria > Actinomycetota > Amycolatopsis)
Projected from a reference pathway through KEGG orthologs, so not all of it need apply to this organism.
Class: Metabolism > Metabolism of cofactors and vitamins

Porphyrins are a group of chemical compounds with the backbone ring structure consisting of four linked pyrrole units. Metal complexes of porphyrins, as well as those of corrinoids with the one-carbon shorter ring structure, play important biological roles. They include iron-containing heme, magnesium-containing chlorophyll, nickel-containing coenzyme F430 and cobalt-containing cobamide (such as vitamin B12 coenzyme) as shown in this map.

Cobalamin biosynthesis, cobyrinate a,c-diamide => cobalamin (module M00122, complete in this genome)
1. Cob(II)yrinate a,c diamide => Adenosyl cobyrinate a,c diamide. 2 ATP + 2 Cob(II)yrinate a,c diamide + [Reduced NADPH---hemoprotein reductase] <=> 2 Triphosphate + 2 Adenosyl cobyrinate a,c diamide + [Oxidized NADPH---hemoprotein reductase] (R12184, EC 2.5.1.17). Catalysed by cob(I)alamin adenosyltransferase: BKN51_26220; cob(I)alamin adenosyltransferase: BKN51_00620.
2. Adenosyl cobyrinate a,c diamide => Adenosyl cobyrinate hexaamide. Adenosyl cobyrinate a,c diamide + 4 L-Glutamine + 4 ATP + 4 H2O <=> Adenosyl cobyrinate hexaamide + 4 L-Glutamate + 4 Orthophosphate + 4 ADP (R05225, EC 6.3.5.10). Catalysed by adenosylcobyric acid synthase: BKN51_00670.
3. Adenosyl cobyrinate hexaamide => Adenosyl cobinamide. ATP + Adenosyl cobyrinate hexaamide + (R)-1-Aminopropan-2-ol <=> ADP + Orthophosphate + Adenosyl cobinamide (R07302, EC 6.3.1.10). Catalysed by adenosylcobinamide-phosphate synthase: BKN51_00665, BKN51_39875.
4. Adenosyl cobinamide => Adenosyl cobinamide phosphate. Adenosyl cobinamide + ATP <=> Adenosyl cobinamide phosphate + ADP (R05221, EC 2.7.1.156). Catalysed by adenosylcobinamide kinase / adenosylcobinamide-phosphate guanylyltransferase: BKN51_00660. Alternatively: Adenosyl cobinamide + GTP <=> Adenosyl cobinamide phosphate + GDP (R06558, EC 2.7.1.156). Catalysed by adenosylcobinamide kinase / adenosylcobinamide-phosphate guanylyltransferase: BKN51_00660.
Alternative to steps 3-4: Adenosyl cobyrinate hexaamide => Adenosyl cobinamide phosphate. Adenosyl cobyrinate hexaamide + D-1-Aminopropan-2-ol O-phosphate + ATP <=> Adenosyl cobinamide phosphate + ADP + Orthophosphate (R06529, EC 6.3.1.10). Catalysed by adenosylcobinamide-phosphate synthase: BKN51_00665, BKN51_39875.
5. Adenosyl cobinamide phosphate => Adenosine-GDP-cobinamide. Adenosyl cobinamide phosphate + GTP <=> Adenosine-GDP-cobinamide + Diphosphate (R05222, EC 2.7.7.62). Catalysed by adenosylcobinamide kinase / adenosylcobinamide-phosphate guanylyltransferase: BKN51_00660.
6. New starting compound: Dimethylbenzimidazole => N1-(5-Phospho-alpha-D-ribosyl)-5,6-dimethylbenzimidazole. Nicotinate D-ribonucleotide + Dimethylbenzimidazole <=> Nicotinate + N1-(5-Phospho-alpha-D-ribosyl)-5,6-dimethylbenzimidazole + H+ (R04148, EC 2.4.2.21). Catalysed by nicotinate-nucleotide--dimethylbenzimidazole phosphoribosyltransferase: BKN51_00655, BKN51_22230.
7. N1-(5-Phospho-alpha-D-ribosyl)-5,6-dimethylbenzimidazole => alpha-Ribazole. N1-(5-Phospho-alpha-D-ribosyl)-5,6-dimethylbenzimidazole + H2O <=> alpha-Ribazole + Orthophosphate (R04594, EC 3.1.3.73). Catalysed by ribonuclease H / adenosylcobalamin/alpha-ribazole phosphatase: BKN51_39915.
8. Adenosine-GDP-cobinamide + alpha-Ribazole => Cobamide coenzyme. Cobamide coenzyme + GMP <=> Adenosine-GDP-cobinamide + alpha-Ribazole (R05223, EC 2.7.8.26). Catalysed by adenosylcobinamide-GDP ribazoletransferase: BKN51_00650.

Heme biosynthesis, bacteria, glutamyl-tRNA => coproporphyrin III => heme (module M00926, complete in this genome)
1. L-Glutamyl-tRNA(Glu) => (S)-4-Amino-5-oxopentanoate. L-Glutamyl-tRNA(Glu) + NADPH + H+ <=> (S)-4-Amino-5-oxopentanoate + tRNA(Glu) + NADP+ (R04109, EC 1.2.1.70). Catalysed by glutamyl-tRNA reductase: BKN51_36590.
2. (S)-4-Amino-5-oxopentanoate => 5-Aminolevulinate. 5-Aminolevulinate <=> (S)-4-Amino-5-oxopentanoate (R02272, EC 5.4.3.8). Catalysed by glutamate-1-semialdehyde 2,1-aminomutase: BKN51_36640, BKN51_37045.
3. 5-Aminolevulinate => Porphobilinogen. 2 5-Aminolevulinate <=> Porphobilinogen + 2 H2O (R00036, EC 4.2.1.24). Catalysed by porphobilinogen synthase: BKN51_36615.
4. Porphobilinogen => Hydroxymethylbilane. 4 Porphobilinogen + H2O <=> Hydroxymethylbilane + 4 Ammonia (R00084, EC 2.5.1.61). Catalysed by hydroxymethylbilane synthase: BKN51_36595.
5. Hydroxymethylbilane => Uroporphyrinogen III. Hydroxymethylbilane <=> Uroporphyrinogen III + H2O (R03165, EC 4.2.1.75). Catalysed by uroporphyrinogen-III synthase: BKN51_39670, BKN51_39690; uroporphyrinogen III methyltransferase / synthase: BKN51_36600.
6. Uroporphyrinogen III => Coproporphyrinogen III. Uroporphyrinogen III <=> Coproporphyrinogen III + 4 CO2 (R03197, EC 4.1.1.37). Catalysed by uroporphyrinogen decarboxylase: BKN51_05775.
7. Coproporphyrinogen III => Coproporphyrin III. Coproporphyrinogen III + 3 Oxygen <=> Coproporphyrin III + 3 Hydrogen peroxide (R04178, EC 1.3.3.15). Catalysed by protoporphyrinogen/coproporphyrinogen III oxidase: BKN51_05780.
8. Coproporphyrin III => Fe-coproporphyrin III. Fe-coproporphyrin III + 2 H+ <=> Coproporphyrin III + Fe2+ (R11329, EC 4.99.1.9). Catalysed by protoporphyrin/coproporphyrin ferrochelatase: BKN51_11395.
9. Fe-coproporphyrin III => Heme. Fe-coproporphyrin III + 2 Hydrogen peroxide <=> Heme + 2 CO2 + 4 H2O (R11522, EC 1.3.98.5). Catalysed by hydrogen peroxide-dependent heme synthase: BKN51_05785.

Siroheme biosynthesis, glutamyl-tRNA => siroheme (module M00846, complete in this genome)
1. L-Glutamyl-tRNA(Glu) => (S)-4-Amino-5-oxopentanoate. Reaction R04109 (BKN51_36590), as in step 1 of module M00926.
2. (S)-4-Amino-5-oxopentanoate => 5-Aminolevulinate. Reaction R02272 (BKN51_36640, BKN51_37045), as in step 2 of module M00926.
3. 5-Aminolevulinate => Porphobilinogen. Reaction R00036 (BKN51_36615), as in step 3 of module M00926.
4. Porphobilinogen => Hydroxymethylbilane. Reaction R00084 (BKN51_36595), as in step 4 of module M00926.
5. Hydroxymethylbilane => Uroporphyrinogen III. Reaction R03165 (BKN51_39670, BKN51_39690, BKN51_36600), as in step 5 of module M00926.
6. Uroporphyrinogen III => Precorrin 2. 2 S-Adenosyl-L-methionine + Uroporphyrinogen III <=> 2 S-Adenosyl-L-homocysteine + Precorrin 2 (R03194, EC 2.1.1.107). Catalysed by uroporphyrin-III C-methyltransferase / precorrin-2 dehydrogenase / sirohydrochlorin ferrochelatase: BKN51_11040; uroporphyrinogen III methyltransferase / synthase: BKN51_36600.
7. Precorrin 2 => Sirohydrochlorin. Precorrin 2 + NAD+ <=> Sirohydrochlorin + NADH + H+ (R03947, EC 1.3.1.76). Catalysed by uroporphyrin-III C-methyltransferase / precorrin-2 dehydrogenase / sirohydrochlorin ferrochelatase: BKN51_11040.
8. Sirohydrochlorin => Siroheme. Siroheme + 2 H+ <=> Fe2+ + Sirohydrochlorin (R02864, EC 4.99.1.4). Catalysed by uroporphyrin-III C-methyltransferase / precorrin-2 dehydrogenase / sirohydrochlorin ferrochelatase: BKN51_11040.

Cobalamin biosynthesis, aerobic, uroporphyrinogen III => precorrin 2 => cobyrinate a,c-diamide (module M00925, partly present)
1. Uroporphyrinogen III => Precorrin 2. Reaction R03194 (BKN51_11040, BKN51_36600), as in step 6 of module M00846.
2. Precorrin 2 => Precorrin 3A. S-Adenosyl-L-methionine + Precorrin 2 <=> S-Adenosyl-L-homocysteine + Precorrin 3A + H+ (R03948, EC 2.1.1.130). Catalysed by precorrin-2 C20-methyltransferase / precorrin-3B C17-methyltransferase: BKN51_00570.
3. Precorrin 3A => Precorrin 3B. Precorrin 3A + Oxygen + NADH + H+ <=> Precorrin 3B + NAD+ + H2O (R05217, EC 1.14.13.83). Catalysed by precorrin-3B synthase: BKN51_00560.
4. Precorrin 3B => Precorrin 4. S-Adenosyl-L-methionine + Precorrin 3B <=> S-Adenosyl-L-homocysteine + Precorrin 4 (R05180, EC 2.1.1.131). Catalysed by precorrin-2 C20-methyltransferase / precorrin-3B C17-methyltransferase: BKN51_00570.
5. Precorrin 4 => Precorrin 5. S-Adenosyl-L-methionine + Precorrin 4 <=> S-Adenosyl-L-homocysteine + Precorrin 5 (R05181, EC 2.1.1.133). Catalysed by precorrin-4/cobalt-precorrin-4 C11-methyltransferase: BKN51_00605.
6. Precorrin 5 => Precorrin 6X. Precorrin 6X + Acetate + S-Adenosyl-L-homocysteine <=> Precorrin 5 + S-Adenosyl-L-methionine + H2O (R05219, EC 2.1.1.152). Catalysed by precorrin-6A synthase: BKN51_01310.
7. Precorrin 6X => Precorrin 6Y. Precorrin 6Y + NADP+ <=> Precorrin 6X + NADPH + H+ (R05150, EC 1.3.1.54). Catalysed by precorrin-6A/cobalt-precorrin-6A reductase: BKN51_00595.
8. Precorrin 6Y => Precorrin 8X. 2 S-Adenosyl-L-methionine + Precorrin 6Y <=> 2 S-Adenosyl-L-homocysteine + Precorrin 8X + CO2 (R05149, EC 2.1.1.132). Catalysed by precorrin-6B C5,15-methyltransferase / cobalt-precorrin-6B C5,C15-methyltransferase: BKN51_00610.
9. Precorrin 8X <=> Hydrogenobyrinate (R05177, EC 5.4.99.61). Catalysed by precorrin-8X/cobalt-precorrin-8 methylmutase: cobH (BKN51_00565).
10. Hydrogenobyrinate => Hydrogenobyrinate a,c diamide. Hydrogenobyrinate + 2 L-Glutamine + 2 ATP + 2 H2O <=> Hydrogenobyrinate a,c diamide + 2 Orthophosphate + 2 L-Glutamate + 2 ADP (R05224, EC 6.3.5.9). Catalysed by cobyrinic acid a,c-diamide synthase: BKN51_00625.
11. Hydrogenobyrinate a,c diamide => Cob(II)yrinate a,c diamide. Hydrogenobyrinate a,c diamide + Cobalt ion + ATP + H2O <=> Cob(II)yrinate a,c diamide + Orthophosphate + ADP + H+ (R05227, EC 6.6.1.2). Catalysed by cobaltochelatase CobN: BKN51_00535.

Heme biosynthesis, plants and bacteria, glutamate => heme (module M00121, partly present)
1. L-Glutamate => L-Glutamyl-tRNA(Glu). tRNA(Glu) + L-Glutamate + ATP <=> L-Glutamyl-tRNA(Glu) + Diphosphate + AMP (R05578, EC 6.1.1.17). Catalysed by glutamyl-tRNA synthetase: BKN51_18445.
2. L-Glutamyl-tRNA(Glu) => (S)-4-Amino-5-oxopentanoate. Reaction R04109 (BKN51_36590), as in step 1 of module M00926.
3. (S)-4-Amino-5-oxopentanoate => 5-Aminolevulinate. Reaction R02272 (BKN51_36640, BKN51_37045), as in step 2 of module M00926.
4. 5-Aminolevulinate => Porphobilinogen. Reaction R00036 (BKN51_36615), as in step 3 of module M00926.
5. Porphobilinogen => Hydroxymethylbilane. Reaction R00084 (BKN51_36595), as in step 4 of module M00926.
6. Hydroxymethylbilane => Uroporphyrinogen III. Reaction R03165 (BKN51_39670, BKN51_39690, BKN51_36600), as in step 5 of module M00926.
7. Uroporphyrinogen III => Coproporphyrinogen III. Reaction R03197 (BKN51_05775), as in step 6 of module M00926.
8. Coproporphyrinogen III => Protoporphyrinogen IX. Reaction R03220 or R06895. No gene is listed for this step.
9. Protoporphyrinogen IX => Protoporphyrin. Protoporphyrinogen IX + 3 Oxygen <=> Protoporphyrin + 3 Hydrogen peroxide (R03222, EC 1.3.3.4). Catalysed by protoporphyrinogen/coproporphyrinogen III oxidase: BKN51_05780. Alternatively: Protoporphyrinogen IX + 3 Quinone <=> Protoporphyrin + 3 Hydroquinone (R09489, EC 1.3.5.3). Catalysed by menaquinone-dependent protoporphyrinogen oxidase: BKN51_07470.
10. Protoporphyrin => Heme. Protoporphyrin + Fe2+ <=> Heme + 2 H+ (R00310, EC 4.98.1.1). Catalysed by protoporphyrin/coproporphyrin ferrochelatase: BKN51_11395.

Further reactions
Cobalt-sirohydrochlorin => Cobalt-factor III. Cobalt-sirohydrochlorin + S-Adenosyl-L-methionine <=> Cobalt-factor III + S-Adenosyl-L-homocysteine (R05808, EC 2.1.1.151). Catalysed by precorrin-2 C20-methyltransferase / precorrin-3B C17-methyltransferase: BKN51_00570.
Cobalt-precorrin 4 => Cobalt-precorrin 5A. Cobalt-precorrin 4 + S-Adenosyl-L-methionine <=> Cobalt-precorrin 5A + S-Adenosyl-L-homocysteine (R05810, EC 2.1.1.271). Catalysed by precorrin-4/cobalt-precorrin-4 C11-methyltransferase: BKN51_00605.
Cobalt-precorrin 6 => Cobalt-dihydro-precorrin 6. Cobalt-precorrin 6 + NADH + H+ <=> Cobalt-dihydro-precorrin 6 + NAD+ (R05812, EC 1.3.1.106). Catalysed by precorrin-6A/cobalt-precorrin-6A reductase: BKN51_00595.
Cobalt-dihydro-precorrin 6 => Cobalt-precorrin 7. Cobalt-dihydro-precorrin 6 + S-Adenosyl-L-methionine <=> Cobalt-precorrin 7 + S-Adenosyl-L-homocysteine + CO2 (R07774, EC 2.1.1.196). Catalysed by precorrin-6B C5,15-methyltransferase / cobalt-precorrin-6B C5,C15-methyltransferase: BKN51_00610.
Cobalt-precorrin 7 => Cobalt-precorrin 8. Cobalt-precorrin 7 + S-Adenosyl-L-methionine <=> Cobalt-precorrin 8 + S-Adenosyl-L-homocysteine (R07775, EC 2.1.1.289). Catalysed by precorrin-6B C5,15-methyltransferase / cobalt-precorrin-6B C5,C15-methyltransferase: BKN51_00610.
Cobalt-precorrin 8 <=> Cobyrinate (R05814, EC 5.4.99.60). Catalysed by precorrin-8X/cobalt-precorrin-8 methylmutase: cobH.
Cobyrinate => Cob(II)yrinate a,c diamide. Cobyrinate + 2 L-Glutamine + 2 ATP + 2 H2O <=> Cob(II)yrinate a,c diamide + 2 L-Glutamate + 2 ADP + 2 Orthophosphate (R05815, EC 6.3.5.11). Catalysed by cobyrinic acid a,c-diamide synthase: BKN51_00625.
Cob(I)yrinate a,c diamide => Adenosyl cobyrinate a,c diamide. Cob(I)yrinate a,c diamide + ATP <=> Adenosyl cobyrinate a,c diamide + Triphosphate (R05220, EC 2.5.1.17). Catalysed by cob(I)alamin adenosyltransferase: BKN51_26220; cob(I)alamin adenosyltransferase: BKN51_00620.
Uroporphyrinogen I => Coproporphyrinogen I. Uroporphyrinogen I <=> Coproporphyrinogen I + 4 CO2 (R04972, EC 4.1.1.37). Catalysed by uroporphyrinogen decarboxylase: BKN51_05775.
Protoporphyrin => Magnesium protoporphyrin. ATP + Protoporphyrin + Magnesium cation + H2O <=> ADP + Orthophosphate + Magnesium protoporphyrin + 2 H+ (R03877, EC 6.6.1.1). Catalysed by magnesium chelatase subunit D: BKN51_00615; magnesium chelatase subunit I: BKN51_11430.
Fe2+ => Fe3+. Oxygen + 4 Fe2+ + 4 H+ <=> 4 Fe3+ + 2 H2O (R00078, EC 1.16.3.1). Catalysed by bacterioferritin B: BKN51_34775.
Biliverdin => Bilirubin. Bilirubin + Oxidised coenzyme F420-(gamma-Glu)n <=> Biliverdin + Reduced coenzyme F420-(gamma-Glu)n (R12481, EC 1.3.98.-). Catalysed by F420H(2)-dependent biliverdin reductase: BKN51_42025.
Heme => Heme O. Heme + H2O + trans,trans-Farnesyl diphosphate <=> Heme O + Diphosphate (R07411, EC 2.5.1.141). Catalysed by heme o synthase: BKN51_06635.
Heme O => Heme A. Heme O + H2O + 2 Acceptor <=> Heme A + 2 Reduced acceptor (R07412, EC 1.17.99.9). Catalysed by heme a synthase: BKN51_06680.
Heme => Biliverdin + Fe2+. Heme + 6 Reduced ferredoxin + 3 Oxygen + 6 H+ <=> Biliverdin + Fe2+ + CO + 6 Oxidized ferredoxin + 3 H2O (R11579, EC 1.14.15.20). Catalysed by heme oxygenase (biliverdin-producing, ferredoxin): BKN51_29675.
Cob(I)alamin => Cobamide coenzyme. ATP + Cob(I)alamin <=> Triphosphate + Cobamide coenzyme (R01492, EC 2.5.1.17). Catalysed by cob(I)alamin adenosyltransferase: BKN51_26220; cob(I)alamin adenosyltransferase: BKN51_00620.
Cobinamide => Adenosyl cobinamide. ATP + Cobinamide <=> Triphosphate + Adenosyl cobinamide (R07268, EC 2.5.1.17). Catalysed by cob(I)alamin adenosyltransferase: BKN51_26220; cob(I)alamin adenosyltransferase: BKN51_00620.

Modules complete in this genome
Cobalamin biosynthesis, cobyrinate a,c-diamide => cobalamin (M00122)
Siroheme biosynthesis, glutamyl-tRNA => siroheme (M00846)
Heme biosynthesis, bacteria, glutamyl-tRNA => coproporphyrin III => heme (M00926)
